One subsystem of 1465490.0 (lanl/friendlyNets), a genome-scale metabolic model of Parafilimonas terrae: 26 reactions and 21 genes.
The model file names no subsystems; reactions are grouped by the subsystem or pathway that their identifiers have in BiGG, VMH, KEGG or MetaCyc, so a group may be only a fragment of its pathway.

- Mg + Protoporphyrin + H2O + ATP -> Mg-protoporphyrin IX + ADP + Phosphate + 3 H+ in the cytosol. Magnesium-protoporphyrin IX chelatase (EC 6.6.1.1), encoded by MBE7197595.1 or MBE7197596.1.
- UroporphyrinogenI + 4 H+ -> CoproporphyrinogenI + 4 CO2 in the cytosol. Uroporphyrinogen I carboxy-lyase (EC 4.1.1.37), encoded by MBE7197869.1.
- Chlorophyllide + Phytyl diphosphate + H+ -> Chlorophyll a + PPi in the cytosol. chlorophyllide-a:phytyl-diphosphate phytyltransferase (EC 2.5.1.62), encoded by MBE7198707.1.
- Hydrogenobyrinate + 2 H2O + 2 ATP + 2 L-Glutamine -> Hydrogenobyrinate diamide + 2 ADP + 2 Phosphate + 2 L-Glutamate + 2 H+ in the cytosol. rxn06887 (EC 6.3.5.9), encoded by MBE7204850.1.
- tRNA-Glu + ATP + L-Glutamate -> L-Glutamyl-tRNA-Glu + PPi + AMP + H+ in the cytosol. L-Glutamate:tRNA(Glu) ligase (AMP-forming) (EC 6.1.1.17, 6.1.1.24), encoded by MBE7203337.1 or MBE7198172.1.
- NADPH + H+ + L-Glutamyl-tRNA-Glu <-> L-Glutamate1-semialdehyde + NADP + tRNA-Glu in the cytosol. L-glutamate-semialdehyde: NADP+ oxidoreductase(L-glutamyl-tRNA(Glu)-forming) (EC 1.2.1.70), encoded by MBE7197936.1.
- Heme + Farnesyldiphosphate + H2O -> hemeO + PPi + H+ in the cytosol. protoheme IX farnesyltransferase (EC 2.5.1.-), encoded by MBE7202392.1.
- 2 5-Aminolevulinate -> 2 H2O + H+ + Porphobilinogen in the cytosol. 5-aminolevulinate hydro-lyase (adding 5-aminolevulinate and cyclizing; porphobilinogen-forming) (EC 4.2.1.24), encoded by MBE7196814.1 or MBE7204355.1 or MBE7202961.1 or MBE7202865.1 or MBE7201912.1.
- 4 Porphobilinogen + H2O -> Hydroxymethylbilane + 4 NH3 in the cytosol. porphobilinogen:(4-[2-carboxyethyl]-3-[carboxymethyl]pyrrol-2-yl)methyltransferase (hydrolysing) (EC 2.5.1.61, 4.3.1.8), encoded by MBE7203407.1 or MBE7203800.1 or MBE7196678.1.
- Hydroxymethylbilane -> H2O + UroporphyrinogenIII in the cytosol. Hydroxymethylbilane hydro-lyase(cyclizing) (EC 4.2.1.75), no gene assigned.
- UroporphyrinogenIII + 4 H+ -> 4 CO2 + CoproporphyrinogenIII in the cytosol. Uroporphyrinogen-III carboxy-lyase (EC 4.1.1.37), encoded by MBE7197869.1.
- CoproporphyrinogenIII + 2 S-Adenosyl-L-methionine -> ProtoporphyrinogenIX + 2 5'-Deoxyadenosine + 2 CO2 + 2 L-Methionine in the cytosol. coproporphyrinogen-III:S-adenosyl-L-methionine oxidoreductase(decarboxylating) (EC 1.3.98.3, 1.3.99.22), encoded by MBE7199176.1.
- 2 S-Adenosyl-L-methionine + UroporphyrinogenIII -> 2 S-Adenosyl-homocysteine + H+ + Precorrin 2 in the cytosol. S-Adenosyl-L-methionine:uroporphyrin-III C-methyltransferase (EC 2.1.1.107), no gene assigned.
- Precorrin 2 + NAD -> Sirohydrochlorin + NADH + 2 H+ in the cytosol. S-Adenosyl-L-methionine:uroporphyrin-III C-methyltransferase (EC 1.3.1.76), no gene assigned.
- Sirohydrochlorin + Fe2+ -> 2 H+ + Siroheme in the cytosol. S-Adenosyl-L-methionine:uroporphyrin-III C-methyltransferase (EC 4.99.1.4), no gene assigned.
- Mg-Protoporphyrin IX 13-monomethyl ester + NADPH + O2 + H+ -> H2O + NADP + 13(1)-Hydroxy-Mg-protoporphyrin IX 13-monomethyl ester in the cytosol. magnesium-protoporphyrin-IX 13-monomethyl ester,NADPH:oxygen oxidoreductase (hydroxylating) (EC 1.14.13.81), encoded by MBE7204474.1.
- 13(1)-Hydroxy-Mg-protoporphyrin IX 13-monomethyl ester + NADPH + O2 + H+ -> 2 H2O + NADP + 13(1)-Oxo-Mg-protoporphyrin IX 13-monomethyl ester in the cytosol. magnesium-protoporphyrin-IX 13-monomethyl ester,NADPH:oxygen oxidoreductase (hydroxylating) (EC 1.14.13.81), encoded by MBE7204474.1.
- 13(1)-Oxo-Mg-protoporphyrin IX 13-monomethyl ester + NADPH + O2 -> Divinylprotochlorophyllide + 2 H2O + NADP in the cytosol. magnesium-protoporphyrin-IX 13-monomethyl ester,NADPH:oxygen oxidoreductase (hydroxylating) (EC 1.14.13.81), encoded by MBE7204474.1.
- 4 Fe2+ + O2 + 4 H+ -> 2 H2O + 4 fe3 in the cytosol. Fe(II):oxygen oxidoreductase (EC 1.16.3.1), encoded by MBE7200241.1 or MBE7196825.1.
- ATP + H+ + Cobinamide -> Triphosphate + Adenosyl cobinamide in the cytosol. ATP:cobinamide Cobeta-adenosyltransferase (EC 2.5.1.17), no gene assigned.
- Adenosyl cobinamide + ATP -> Adenosyl cobinamide phosphate + ADP + H+ in the cytosol. Adenosyl cobinamide kinase (EC 2.7.1.156), no gene assigned.
- GTP + Adenosyl cobinamide phosphate -> Adenosylcobinamide-GDP + PPi + H+ in the cytosol. Adenosyl cobinamide phosphate guanyltransferase (EC 2.7.7.62), no gene assigned.
- alpha-Ribazole + Adenosylcobinamide-GDP -> H+ + GMP + Calomide in the cytosol. Adenosylcobalamin 5'-phosphate synthase (EC 2.7.8.26), no gene assigned.
- Nicotinate ribonucleotide + Dimethylbenzimidazole -> H+ + Niacin + alpha-Ribazole 5'-phosphate in the cytosol. Nicotinate-nucleotide:dimethylbenzimidazole phospho-D-ribosyltransferase (EC 2.4.2.21), no gene assigned.
- alpha-Ribazole 5'-phosphate + H2O -> alpha-Ribazole + Phosphate in the cytosol. alpha-ribazole 5-phosphate phosphatase (EC 3.1.3.73), no gene assigned.
- 7(1)-Hydroxychlorophyll a + NADP -> Chlorophyll b + NADPH + H+ in the cytosol. 7(1)-hydroxychlorophyll-a:NADP+ oxidoreductase (EC 1.1.1.294), no gene assigned.

Genes: MBE7197595.1, MBE7197596.1, MBE7197869.1, MBE7203407.1, MBE7203800.1, MBE7196678.1, MBE7198707.1, MBE7204850.1, MBE7203337.1, MBE7198172.1, MBE7202392.1, MBE7196814.1, MBE7204355.1, MBE7202961.1, MBE7202865.1, MBE7201912.1, MBE7204474.1, MBE7199176.1, MBE7200241.1, MBE7196825.1, MBE7197936.1

Subsystem: Porphyrin and chlorophyll metabolism